ATP-driven transport in an organism or community that the file does not name
Subsystem of Cola (uditakankananonononono/mega27-02-virtual-cell), a genome-scale metabolic model of an organism or community that the file does not name. It holds 11 reactions and 5 genes.
The model file names no subsystems; reactions are grouped by the subsystem or pathway that their identifiers have in BiGG, VMH, KEGG or MetaCyc, so a group may be only a fragment of its pathway.

1. L-arginine transport via ABC system (ARGabc), EC 3.6.3.21
   L-Arginine [extracellular space] + ATP [cytosol] + H2O [cytosol] => ADP [cytosol] + L-Arginine [cytosol] + H+ [cytosol] + Phosphate [cytosol]
   Genes: Echvi_2259 or Echvi_2522 or Echvi_4044
   Rhea 29879, 29880; MetaNetX MNXR95952

2. L-asparagine transport via ABC system (ASNabc)
   L-Asparagine [extracellular space] + ATP [cytosol] + H2O [cytosol] => ADP [cytosol] + L-Asparagine [cytosol] + H+ [cytosol] + Phosphate [cytosol]
   Genes: Echvi_2259 or Echvi_4044
   MetaNetX MNXR96065

3. Glycine transport via ABC system (GLYabc)
   ATP [cytosol] + Glycine [extracellular space] + H2O [cytosol] => ADP [cytosol] + Glycine [cytosol] + H+ [cytosol] + Phosphate [cytosol]
   Genes: Echvi_2259 or Echvi_4044
   MetaNetX MNXR100367

4. L-lysine transport via ABC system (LYSabc), EC 3.6.3.21
   ATP [cytosol] + H2O [cytosol] + L-Lysine [extracellular space] => ADP [cytosol] + H+ [cytosol] + L-Lysine [cytosol] + Phosphate [cytosol]
   Genes: Echvi_2259 or Echvi_4044
   Rhea 29887, 29888; MetaNetX MNXR101265

5. NAabc
   ATP [cytosol] + H2O [cytosol] + Sodium [extracellular space] => ADP [cytosol] + H+ [cytosol] + Sodium [cytosol] + Phosphate [cytosol]
   Genes: Echvi_0588 or Echvi_1532

6. PHEabc
   ATP [cytosol] + H2O [cytosol] + L-Phenylalanine [extracellular space] => ADP [cytosol] + H+ [cytosol] + L-Phenylalanine [cytosol] + Phosphate [cytosol]
   Genes: Echvi_2259 or Echvi_4044

7. L-serine transport via ABC system (SERabc)
   ATP [cytosol] + H2O [cytosol] + L-Serine [extracellular space] => ADP [cytosol] + H+ [cytosol] + Phosphate [cytosol] + L-Serine [cytosol]
   Genes: Echvi_2259 or Echvi_4044
   MetaNetX MNXR104351

8. TAGabc
   ATP [cytosol] + H2O [cytosol] + D-Tagaturonate [extracellular space] => ADP [cytosol] + 2 H+ [cytosol] + Phosphate [cytosol] + D-Tagaturonate [cytosol]

9. L-threonine transport via ABC system (THRabc)
   ATP [cytosol] + H2O [cytosol] + L-Threonine [extracellular space] => ADP [cytosol] + H+ [cytosol] + Phosphate [cytosol] + L-Threonine [cytosol]
   Genes: Echvi_2259 or Echvi_4044
   MetaNetX MNXR104849

10. TRPabc
   ATP [cytosol] + H2O [cytosol] + L-Tryptophan [extracellular space] => ADP [cytosol] + H+ [cytosol] + Phosphate [cytosol] + L-Tryptophan [cytosol]
   Genes: Echvi_2259 or Echvi_4044

11. TYRabc
   ATP [cytosol] + H2O [cytosol] + L-Tyrosine [extracellular space] => ADP [cytosol] + H+ [cytosol] + Phosphate [cytosol] + L-Tyrosine [cytosol]
   Genes: Echvi_2259 or Echvi_4044